Pathway: Biosynthesis of amino acids - Rhodococcus sp. 21391
KEGG pathway rhzq01230
Organism: Rhodococcus sp. 21391 (Prokaryotes > Bacteria > Actinomycetota > Rhodococcus)
Derived from the reference map by orthology, which does not show that the pathway is active here.
Only part of this genome's gene assignments is listed here.
Class: Pathway map

## Valine/isoleucine biosynthesis, pyruvate => valine / 2-oxobutanoate => isoleucine (module M00019, complete in this genome)
(1) Pyruvate => (S)-2-Acetolactate. (S)-2-Acetolactate + CO2 <=> 2 Pyruvate (R00226, EC 2.2.1.6). Catalysed by acetolactate synthase I/III small subunit: ilvN (GO592_17065).
(2) (S)-2-Acetolactate <=> 3-Hydroxy-3-methyl-2-oxobutanoic acid (R05071, EC 1.1.1.86). Catalysed by ketol-acid reductoisomerase: ilvC (GO592_17060).
(3) 3-Hydroxy-3-methyl-2-oxobutanoic acid => (R)-2,3-Dihydroxy-3-methylbutanoate. (R)-2,3-Dihydroxy-3-methylbutanoate + NADP+ <=> 3-Hydroxy-3-methyl-2-oxobutanoic acid + NADPH + H+ (R04440, EC 1.1.1.86). Catalysed by ketol-acid reductoisomerase: ilvC.
Alternative to steps 2-3: (S)-2-Acetolactate => (R)-2,3-Dihydroxy-3-methylbutanoate. (R)-2,3-Dihydroxy-3-methylbutanoate + NADP+ <=> (S)-2-Acetolactate + NADPH + H+ (R04439, EC 1.1.1.86). Catalysed by ketol-acid reductoisomerase: ilvC.
(4) (R)-2,3-Dihydroxy-3-methylbutanoate => 3-Methyl-2-oxobutanoic acid. (R)-2,3-Dihydroxy-3-methylbutanoate <=> 3-Methyl-2-oxobutanoic acid + H2O (R04441, EC 4.2.1.9). Catalysed by dihydroxy-acid dehydratase: ilvD (GO592_17080), ilvD (GO592_24180).
(5) 3-Methyl-2-oxobutanoic acid <=> L-Valine. L-Valine + 2-Oxoglutarate <=> 3-Methyl-2-oxobutanoic acid + L-Glutamate (R01214, EC 2.6.1.42). Catalysed by branched-chain amino acid aminotransferase: GO592_00170.
(6) New starting compound: 2-Oxobutanoate => (S)-2-Aceto-2-hydroxybutanoate. Pyruvate + 2-Oxobutanoate <=> (S)-2-Aceto-2-hydroxybutanoate + CO2 (R08648, EC 2.2.1.6). Catalysed by acetolactate synthase I/III small subunit: ilvN.
(7) (S)-2-Aceto-2-hydroxybutanoate <=> (R)-3-Hydroxy-3-methyl-2-oxopentanoate (R05069, EC 1.1.1.86). Catalysed by ketol-acid reductoisomerase: ilvC.
(8) (R)-3-Hydroxy-3-methyl-2-oxopentanoate => (R)-2,3-Dihydroxy-3-methylpentanoate. (R)-2,3-Dihydroxy-3-methylpentanoate + NADP+ <=> (R)-3-Hydroxy-3-methyl-2-oxopentanoate + NADPH + H+ (R05068, EC 1.1.1.86). Catalysed by ketol-acid reductoisomerase: ilvC.
(9) (R)-2,3-Dihydroxy-3-methylpentanoate => (S)-3-Methyl-2-oxopentanoic acid. (R)-2,3-Dihydroxy-3-methylpentanoate <=> (S)-3-Methyl-2-oxopentanoic acid + H2O (R05070, EC 4.2.1.9). Catalysed by dihydroxy-acid dehydratase: ilvD.
(10) (S)-3-Methyl-2-oxopentanoic acid <=> L-Isoleucine. L-Isoleucine + 2-Oxoglutarate <=> (S)-3-Methyl-2-oxopentanoic acid + L-Glutamate (R02199, EC 2.6.1.42). Catalysed by branched-chain amino acid aminotransferase: GO592_00170.

## Shikimate pathway, phosphoenolpyruvate + erythrose-4P => chorismate (module M00022, complete in this genome)
(1) Phosphoenolpyruvate + D-Erythrose 4-phosphate => 2-Dehydro-3-deoxy-D-arabino-heptonate 7-phosphate. Phosphoenolpyruvate + D-Erythrose 4-phosphate + H2O <=> 2-Dehydro-3-deoxy-D-arabino-heptonate 7-phosphate + Orthophosphate (R01826, EC 2.5.1.54). Catalysed by 3-deoxy-7-phosphoheptulonate synthase: GO592_08750.
(2) 2-Dehydro-3-deoxy-D-arabino-heptonate 7-phosphate => 3-Dehydroquinate. Reaction R03083.
(3) 3-Dehydroquinate => 3-Dehydroshikimate. 3-Dehydroquinate <=> 3-Dehydroshikimate + H2O (R03084, EC 4.2.1.10). Catalysed by 3-dehydroquinate dehydratase II: aroQ (GO592_07465).
(4) 3-Dehydroshikimate => Shikimate. Reaction R02413.
(5) Shikimate => Shikimate 3-phosphate. Reaction R02412.
(6) Shikimate 3-phosphate => 5-O-(1-Carboxyvinyl)-3-phosphoshikimate. Phosphoenolpyruvate + Shikimate 3-phosphate <=> Orthophosphate + 5-O-(1-Carboxyvinyl)-3-phosphoshikimate (R03460, EC 2.5.1.19). Catalysed by 3-phosphoshikimate 1-carboxyvinyltransferase: aroA (GO592_17885).
(7) 5-O-(1-Carboxyvinyl)-3-phosphoshikimate => Chorismate. 5-O-(1-Carboxyvinyl)-3-phosphoshikimate <=> Chorismate + Orthophosphate (R01714, EC 4.2.3.5). Catalysed by chorismate synthase: aroC (GO592_14290).

## Pentose phosphate pathway, non-oxidative phase, fructose-6P => ribose-5P (module M00007, complete in this genome)
(1) D-Fructose 6-phosphate + D-Glyceraldehyde 3-phosphate <=> D-Erythrose 4-phosphate + D-Xylulose 5-phosphate (R01067, EC 2.2.1.1). Catalysed by transketolase: GO592_30315, GO592_34040.
(2) D-Erythrose 4-phosphate + D-Fructose 6-phosphate <=> Sedoheptulose 7-phosphate + D-Glyceraldehyde 3-phosphate. Sedoheptulose 7-phosphate + D-Glyceraldehyde 3-phosphate <=> D-Erythrose 4-phosphate + D-Fructose 6-phosphate (R08575, EC 2.2.1.2). Catalysed by transaldolase: tal (GO592_14070).
(3) Sedoheptulose 7-phosphate + D-Glyceraldehyde 3-phosphate <=> D-Ribose 5-phosphate + D-Xylulose 5-phosphate (R01641, EC 2.2.1.1). Catalysed by transketolase: GO592_30315, GO592_34040.
(4) D-Xylulose 5-phosphate <=> D-Ribulose 5-phosphate. D-Ribulose 5-phosphate <=> D-Xylulose 5-phosphate (R01529, EC 5.1.3.1). Catalysed by ribulose-phosphate 3-epimerase: rpe (GO592_14155).
(5) D-Ribulose 5-phosphate <=> D-Ribose 5-phosphate. Reaction R01056.

## Citrate cycle, first carbon oxidation, oxaloacetate => 2-oxoglutarate (module M00010, complete in this genome)
(1) Oxaloacetate + Acetyl-CoA => Citrate. Citrate + CoA <=> Acetyl-CoA + H2O + Oxaloacetate (R00351, EC 2.3.3.1). Catalysed by citrate synthase: GO592_24615.
(2) Citrate => Isocitrate. Citrate <=> cis-Aconitate + H2O (R01325, EC 4.2.1.3). Catalysed by aconitate hydratase A / 2-methylisocitrate dehydratase: acnA (GO592_13940), GO592_41115. Then: Isocitrate <=> cis-Aconitate + H2O (R01900, EC 4.2.1.3). Catalysed by aconitate hydratase A / 2-methylisocitrate dehydratase: acnA, GO592_41115. Alternatively: Citrate <=> Isocitrate (R01324, EC 4.2.1.3). Catalysed by aconitate hydratase A / 2-methylisocitrate dehydratase: acnA, GO592_41115.
(3) Isocitrate => 2-Oxoglutarate. Reaction R01899 then R00268 or R00267 or R00709.

## Isoleucine biosynthesis, pyruvate => 2-oxobutanoate (module M00535, partly present)
(1) Pyruvate => (R)-2-Methylmalate. Reaction R07399.
(2) (R)-2-Methylmalate => 2-Methylmaleate. (R)-2-Methylmalate <=> 2-Methylmaleate + H2O (R03896, EC 4.2.1.35). Catalysed by 3-isopropylmalate/(R)-2-methylmalate dehydratase large subunit: leuC (GO592_17005); 3-isopropylmalate/(R)-2-methylmalate dehydratase small subunit: leuD (GO592_17000).
(3) 2-Methylmaleate => D-erythro-3-Methylmalate. 2-Methylmaleate + H2O <=> D-erythro-3-Methylmalate (R03898, EC 4.2.1.35). Catalysed by 3-isopropylmalate/(R)-2-methylmalate dehydratase large subunit: leuC; 3-isopropylmalate/(R)-2-methylmalate dehydratase small subunit: leuD.
(4) D-erythro-3-Methylmalate => 2-Oxobutanoate. 2-Oxobutanoate + CO2 + NADH + H+ <=> D-erythro-3-Methylmalate + NAD+ (R00994, EC 1.1.1.85). Catalysed by 3-isopropylmalate dehydrogenase: GO592_17050.

## Serine biosynthesis, glycerate-3P => serine (module M00020, partly present)
(1) 3-Phospho-D-glycerate <=> 3-Phosphonooxypyruvate. 3-Phospho-D-glycerate + NAD+ <=> 3-Phosphonooxypyruvate + NADH + H+ (R01513, EC 1.1.1.95). Catalysed by D-3-phosphoglycerate dehydrogenase / 2-oxoglutarate reductase: GO592_17055.
(2) 3-Phosphonooxypyruvate <=> O-Phospho-L-serine. Reaction R04173.
(3) O-Phospho-L-serine => L-Serine. O-Phospho-L-serine + H2O <=> L-Serine + Orthophosphate (R00582, EC 3.1.3.3). Catalysed by phosphoserine phosphatase: GO592_34120.

## Arginine biosynthesis, ornithine => arginine (module M00844, partly present)
(1) Carbamoyl phosphate + L-Ornithine => L-Citrulline. Carbamoyl phosphate + L-Ornithine <=> Orthophosphate + L-Citrulline (R01398, EC 2.1.3.3). Catalysed by ornithine carbamoyltransferase: argF (GO592_09555).
(2) L-Citrulline + L-Aspartate => N-(L-Arginino)succinate. Reaction R01954.
(3) N-(L-Arginino)succinate => L-Arginine + Fumarate. N-(L-Arginino)succinate <=> Fumarate + L-Arginine (R01086, EC 4.3.2.1). Catalysed by argininosuccinate lyase: argH (GO592_09570).

## Further reactions
4-Phospho-L-aspartate => L-Aspartate 4-semialdehyde. L-Aspartate 4-semialdehyde + Orthophosphate + NADP+ <=> 4-Phospho-L-aspartate + NADPH + H+ (R02291, EC 1.2.1.11). Catalysed by aspartate-semialdehyde dehydrogenase: GO592_28190.
meso-2,6-Diaminoheptanedioate => L-Lysine. meso-2,6-Diaminoheptanedioate <=> L-Lysine + CO2 (R00451, EC 4.1.1.20). Catalysed by diaminopimelate decarboxylase: lysA (GO592_06855).
2,3,4,5-Tetrahydrodipicolinate => N-Succinyl-2-L-amino-6-oxoheptanedioate. Succinyl-CoA + 2,3,4,5-Tetrahydrodipicolinate + H2O <=> CoA + N-Succinyl-2-L-amino-6-oxoheptanedioate (R04365, EC 2.3.1.117). Catalysed by 2,3,4,5-tetrahydropyridine-2,6-dicarboxylate N-succinyltransferase: dapD (GO592_19915).
L-Homoserine => O-Phospho-L-homoserine. ATP + L-Homoserine <=> ADP + O-Phospho-L-homoserine (R01771, EC 2.7.1.39). Catalysed by homoserine kinase: GO592_06870.
L-Homocysteine => L-Methionine. 5-Methyltetrahydrofolate + L-Homocysteine <=> Tetrahydrofolate + L-Methionine (R00946, EC 2.1.1.13). Catalysed by 5-methyltetrahydrofolate--homocysteine methyltransferase: metH (GO592_10020).
L-Homocysteine => L-Methionine. 5-Methyltetrahydropteroyltri-L-glutamate + L-Homocysteine <=> Tetrahydropteroyltri-L-glutamate + L-Methionine (R04405, EC 2.1.1.14). Catalysed by 5-methyltetrahydropteroyltriglutamate--homocysteine methyltransferase: metE (GO592_03965), metE (GO592_24965).
L-Glutamate => N-Acetyl-L-glutamate. Acetyl-CoA + L-Glutamate <=> CoA + N-Acetyl-L-glutamate (R00259, EC 2.3.1.1). Catalysed by amino-acid N-acetyltransferase: GO592_16065.
N-Acetyl-L-glutamate => N-Acetyl-L-glutamate 5-phosphate. ATP + N-Acetyl-L-glutamate <=> ADP + N-Acetyl-L-glutamate 5-phosphate (R02649, EC 2.7.2.8). Catalysed by acetylglutamate kinase: argB (GO592_09545).
D-Glyceraldehyde 3-phosphate <=> 3-Phospho-D-glyceroyl phosphate. D-Glyceraldehyde 3-phosphate + Orthophosphate + NAD+ <=> 3-Phospho-D-glyceroyl phosphate + NADH + H+ (R01061, EC 1.2.1.12). Catalysed by glyceraldehyde 3-phosphate dehydrogenase (phosphorylating): gap (GO592_14105).
2-Phospho-D-glycerate <=> Phosphoenolpyruvate. 2-Phospho-D-glycerate <=> Phosphoenolpyruvate + H2O (R00658, EC 4.2.1.11). Catalysed by enolase 1/2/3: eno (GO592_20900).
Phosphoenolpyruvate => Pyruvate. ATP + Pyruvate <=> ADP + Phosphoenolpyruvate (R00200, EC 2.7.1.40). Catalysed by pyruvate kinase: pyk (GO592_09285), pyk (GO592_32865).
L-Cystathionine => L-Cysteine. L-Cystathionine + H2O <=> L-Cysteine + Ammonia + 2-Oxobutanoate (R01001, EC 4.4.1.1). Catalysed by cystathionine gamma-lyase: GO592_16970.
Chorismate => Anthranilate. Chorismate + Ammonia <=> Anthranilate + Pyruvate + H2O (R00985, EC 4.1.3.27). Catalysed by anthranilate synthase component I: GO592_09240.
Chorismate => Anthranilate. Chorismate + L-Glutamine <=> Anthranilate + Pyruvate + L-Glutamate (R00986, EC 4.1.3.27). Catalysed by anthranilate synthase component I: GO592_09240.
Indoleglycerol phosphate => L-Tryptophan. L-Serine + Indoleglycerol phosphate <=> L-Tryptophan + D-Glyceraldehyde 3-phosphate + H2O (R02722, EC 4.2.1.20). Catalysed by tryptophan synthase alpha chain: GO592_09260; tryptophan synthase beta chain: GO592_27070.
D-Fructose 1,6-bisphosphate <=> D-Glyceraldehyde 3-phosphate. D-Fructose 1,6-bisphosphate <=> Glycerone phosphate + D-Glyceraldehyde 3-phosphate (R01068, EC 4.1.2.13). Catalysed by fructose-bisphosphate aldolase, class II: fbaA (GO592_22065).
Prephenate => Phenylpyruvate. Prephenate <=> Phenylpyruvate + H2O + CO2 (R01373, EC 4.2.1.51). Catalysed by prephenate dehydratase: pheA (GO592_29430).
L-Arogenate => L-Phenylalanine. L-Arogenate <=> L-Phenylalanine + H2O + CO2 (R00691, EC 4.2.1.51). Catalysed by prephenate dehydratase: pheA.
Phosphoribosyl-AMP => 5-(5-Phospho-D-ribosylaminoformimino)-1-(5-phosphoribosyl)-imidazole-4-carboxamide. Phosphoribosyl-AMP + H2O <=> 5-(5-Phospho-D-ribosylaminoformimino)-1-(5-phosphoribosyl)-imidazole-4-carboxamide (R04037, EC 3.5.4.19). Catalysed by phosphoribosyl-AMP cyclohydrolase: hisI (GO592_09215).
N-(5'-Phospho-D-1'-ribulosylformimino)-5-amino-1-(5''-phospho-D-ribosyl)-4-imidazolecarboxamide => D-erythro-1-(Imidazol-4-yl)glycerol 3-phosphate. N-(5'-Phospho-D-1'-ribulosylformimino)-5-amino-1-(5''-phospho-D-ribosyl)-4-imidazolecarboxamide + L-Glutamine <=> D-erythro-1-(Imidazol-4-yl)glycerol 3-phosphate + 1-(5'-Phosphoribosyl)-5-amino-4-imidazolecarboxamide + L-Glutamate (R04558, EC 4.3.2.10). Catalysed by imidazole glycerol-phosphate synthase subunit HisF: hisF (GO592_09210); imidazole glycerol-phosphate synthase subunit HisH: hisH (GO592_09190).
L-Histidinol phosphate => L-Histidinol. L-Histidinol phosphate + H2O <=> L-Histidinol + Orthophosphate (R03013, EC 3.1.3.15). Catalysed by histidinol-phosphatase: hisN (GO592_17580).
L-Aspartate 4-semialdehyde => L-2,4-Diaminobutanoate. L-Glutamate + L-Aspartate 4-semialdehyde <=> 2-Oxoglutarate + L-2,4-Diaminobutanoate (R06977, EC 2.6.1.76). Catalysed by diaminobutyrate-2-oxoglutarate transaminase: ectB (GO592_07780).
3-Methyl-2-oxobutanoic acid => alpha-Isopropylmalate. alpha-Isopropylmalate + CoA <=> Acetyl-CoA + 3-Methyl-2-oxobutanoic acid + H2O (R01213, EC 2.3.3.13). Catalysed by 2-isopropylmalate synthase: leuA (GO592_28525).
alpha-Isopropylmalate => (2R,3S)-3-Isopropylmalate. (2R,3S)-3-Isopropylmalate <=> alpha-Isopropylmalate (R10170, EC 4.2.1.33). Catalysed by 3-isopropylmalate/(R)-2-methylmalate dehydratase large subunit: leuC; 3-isopropylmalate/(R)-2-methylmalate dehydratase small subunit: leuD.
(2R,3S)-3-Isopropylmalate => 4-Methyl-2-oxopentanoate. (2R,3S)-3-Isopropylmalate + NAD+ <=> 4-Methyl-2-oxopentanoate + CO2 + NADH + H+ (R10052, EC 1.1.1.85). Catalysed by 3-isopropylmalate dehydrogenase: GO592_17050.
L-Aspartate => L-Asparagine. ATP + L-Aspartate + L-Glutamine + H2O <=> AMP + Diphosphate + L-Asparagine + L-Glutamate (R00578, EC 6.3.5.4). Catalysed by asparagine synthase (glutamine-hydrolysing): asnB (GO592_08620).
L-Glutamate => L-Glutamine. ATP + L-Glutamate + Ammonia <=> ADP + Orthophosphate + L-Glutamine (R00253, EC 6.3.1.2). Catalysed by glutamine synthetase: GO592_05750.
Glycine <=> L-Serine. 5,10-Methylenetetrahydrofolate + Glycine + H2O <=> Tetrahydrofolate + L-Serine (R00945, EC 2.1.2.1). Catalysed by glycine hydroxymethyltransferase: GO592_00360, GO592_20470.
2-Oxoglutarate <=> L-Glutamate. L-Alanine + 2-Oxoglutarate <=> Pyruvate + L-Glutamate (R00258, EC 2.6.1.2). Catalysed by alanine-synthesizing transaminase: GO592_22435.
L-Histidinol => L-Histidine. L-Histidinol + 2 NAD+ + H2O <=> L-Histidine + 2 NADH + 2 H+ (R01158, EC 1.1.1.23). Catalysed by histidinol dehydrogenase: hisD (GO592_09165).
L-Leucine <=> 4-Methyl-2-oxopentanoate. L-Leucine + 2-Oxoglutarate <=> 4-Methyl-2-oxopentanoate + L-Glutamate (R01090, EC 2.6.1.42). Catalysed by branched-chain amino acid aminotransferase: GO592_00170.

## Modules complete in this genome
Valine/isoleucine biosynthesis, pyruvate => valine / 2-oxobutanoate => isoleucine (M00019)
Shikimate pathway, phosphoenolpyruvate + erythrose-4P => chorismate (M00022)
Histidine biosynthesis, PRPP => histidine (M00026)
Ornithine biosynthesis, glutamate => ornithine (M00028)
Ectoine biosynthesis, aspartate => ectoine (M00033)
Citrate cycle, first carbon oxidation, oxaloacetate => 2-oxoglutarate (M00010)
Pentose phosphate pathway, non-oxidative phase, fructose-6P => ribose-5P (M00007)
Lysine biosynthesis, succinyl-DAP pathway, aspartate => lysine (M00016)
Isoleucine biosynthesis, threonine => 2-oxobutanoate => isoleucine (M00570)
Leucine biosynthesis, 2-oxoisovalerate => 2-oxoisocaproate (M00432)
